Thiamine metabolism in Synechocystis sp. PCC 6803
Subsystem of iSynCJ816 (knicos/GEM), a genome-scale metabolic model of Synechocystis sp. PCC 6803. It holds 8 reactions and 5 genes.

1. phosphomethylpyrimidine synthase, EC 4.1.99.17
   Aminoimidazole ribotide + S-Adenosyl-L-methionine -> 4-Amino-2-methyl-5-phosphomethylpyrimidine + CO + 5''-Deoxyadenosine + Formate + H+ + L-Methionine  (cytosol)
   Genes: slr0118

2. 4-amino-5-hydroxymethyl-2-methylpyrimidine 5-phosphotransferase (ATP)
   4-Amino-2-methyl-5-phosphomethylpyrimidine + ATP -> 2-Methyl-4-amino-5-hydroxymethylpyrimidine diphosphate + ADP + H+  (cytosol)

3. thiamine-phosphate diphosphorylase, EC 2.5.1.3
   2-Methyl-4-amino-5-hydroxymethylpyrimidine diphosphate + 4-Methyl-5-(2-phosphoethyl)thiazole + H+ -> Diphosphate + Thiamin monophosphate  (cytosol)
   Genes: sll0635

4. thiamine-phosphate kinase, EC 2.7.4.16
   ATP + Thiamin monophosphate <-> ADP + Thiamin diphosphate  (cytosol)
   Genes: slr1787

5. phosphomethylpyrimidine synthase, EC 4.1.99.17
   Aminoimidazole ribotide + 2 H+ -> 4-Amino-5-hydroxymethyl-2-methylpyrimidine + Orthophosphate + Glycolaldehyde  (cytosol)
   Genes: slr0118

6. thiazole phosphate synthesis
   S-Adenosyl-L-methionine + ATP + L-Cysteine + 1-Deoxy-D-xylulose 5-phosphate + NADPH + L-Tyrosine -> 4-Methyl-5-(2-phosphoethyl)thiazole + L-Alanine + AMP + CO2 + 4-Cresol + 5''-Deoxyadenosine + H+ + 2 H2O + L-Methionine + NADP+ + Diphosphate  (cytosol)
   Genes: ssr0102 and slr0633

7. thiazole synthesis from xylulose
   L-Cysteine + Oxidized ferredoxin + L-Tyrosine + 1-deoxy-D-xylulose -> CO2 + Reduced ferredoxin + H+ + H2O + NH4+ + Pyruvate + 4-Hydroxy-benzyl alcohol + 4-Methyl-5-(2-hydroxyethyl)-thiazole  (cytosol)
   Genes: slr0633 or ssr0102

8. thiamine kinase, EC 2.7.1.89
   ATP + Thiamin -> ADP + H+ + Thiamin monophosphate  (cytosol)